azospira_genomic (mishakula-group/community_sampling): 3,5-dichlorocatechol degradation
Organism: an organism or community that the file does not name
4 reactions and 1 gene.
The model file names no subsystems; reactions are grouped by the subsystem or pathway that their identifiers have in BiGG, VMH, KEGG or MetaCyc, so a group may be only a fragment of its pathway.

1. 4-Carboxymethylenebut-2-en-4-olide lactonohydrolase (oryzae_rxn02747_oryzae_c0_oryzae_c), EC 3.1.1.45
   H2O0 [oryzae_c] + 4-Carboxymethylenebut-2-en-4-olide0 [oryzae_c] + 0.01 oryzae_rxn02747_oryzae_c0_oryzae_c upper bound [fraction_reaction] → H+0 [oryzae_c] + Maleylacetate0 [oryzae_c]
   Genes: oryzae_NC_016616_1_443034_443900
   KEGG R03893; MetaNetX MNXR108508

2. 5-fluoromuconolactone lactonohydrolase (oryzae_rxn07908_oryzae_c0_oryzae_c), EC 3.1.1.45
   H2O0 [oryzae_c] + 5-Fluoromuconolactone0 [oryzae_c] + 0.01 oryzae_rxn07908_oryzae_c0_oryzae_c upper bound [fraction_reaction] ⇌ 2 H+0 [oryzae_c] + Maleylacetate0 [oryzae_c] + F-0 [oryzae_c] + 0.01 oryzae_rxn07908_oryzae_c0_oryzae_c lower bound [fraction_reaction]
   Genes: oryzae_NC_016616_1_443034_443900
   KEGG R08120; MetaNetX MNXR111699

3. 4-fluoromuconolactone lactonohydrolase (oryzae_rxn07909_oryzae_c0_oryzae_c), EC 3.1.1.45
   H2O0 [oryzae_c] + 4-Fluoromuconolactone0 [oryzae_c] + 0.01 oryzae_rxn07909_oryzae_c0_oryzae_c upper bound [fraction_reaction] ⇌ 2 H+0 [oryzae_c] + Maleylacetate0 [oryzae_c] + F-0 [oryzae_c] + 0.01 oryzae_rxn07909_oryzae_c0_oryzae_c lower bound [fraction_reaction]
   Genes: oryzae_NC_016616_1_443034_443900
   KEGG R08121; MetaNetX MNXR111700

4. 4-carboxymethylenebut-2-en-4-olide lactonohydrolase (oryzae_rxn04653_oryzae_c0_oryzae_c), EC 3.1.1.45
   H2O0 [oryzae_c] + trans-4-Carboxymethylenebut-2-en-4-olide0 [oryzae_c] + 0.01 oryzae_rxn04653_oryzae_c0_oryzae_c upper bound [fraction_reaction] → H+0 [oryzae_c] + Maleylacetate0 [oryzae_c]
   Genes: oryzae_NC_016616_1_443034_443900
   KEGG R06838; MetaNetX MNXR110582